# Fatty acid degradation - Bordetella genomosp. 13
KEGG pathway bgm00071
Organism: Bordetella genomosp. 13 (Prokaryotes > Bacteria > Betaproteobacteria > Bordetella)
Derived from the reference map by orthology, which does not show that the pathway is active here.
Only part of this genome's gene assignments is listed here.
Class: Metabolism > Lipid metabolism

[beta-Oxidation (module M00087, complete in this genome)]
1. Palmitoyl-CoA => trans-Hexadec-2-enoyl-CoA. Palmitoyl-CoA + FAD <=> trans-Hexadec-2-enoyl-CoA + FADH2 (R01279, EC 1.3.8.7). Catalysed by acyl-CoA dehydrogenase: CAL15_04390, CAL15_05460, CAL15_21105.
2. trans-Hexadec-2-enoyl-CoA <=> (S)-3-Hydroxyhexadecanoyl-CoA. (S)-3-Hydroxyhexadecanoyl-CoA <=> trans-Hexadec-2-enoyl-CoA + H2O (R04738, EC 4.2.1.17). Catalysed by 3-hydroxyacyl-CoA dehydrogenase / enoyl-CoA hydratase / 3-hydroxybutyryl-CoA epimerase: CAL15_11440.
3. (S)-3-Hydroxyhexadecanoyl-CoA <=> 3-Oxopalmitoyl-CoA. (S)-3-Hydroxyhexadecanoyl-CoA + NAD+ <=> 3-Oxopalmitoyl-CoA + NADH + H+ (R04737, EC 1.1.1.35). Catalysed by 3-hydroxyacyl-CoA dehydrogenase / enoyl-CoA hydratase / 3-hydroxybutyryl-CoA epimerase: CAL15_11440.
4. 3-Oxopalmitoyl-CoA <=> Tetradecanoyl-CoA + Acetyl-CoA. Tetradecanoyl-CoA + Acetyl-CoA <=> CoA + 3-Oxopalmitoyl-CoA (R03991, EC 2.3.1.16). Catalysed by acetyl-CoA acyltransferase: CAL15_11455.
5. Tetradecanoyl-CoA => trans-Tetradec-2-enoyl-CoA. Tetradecanoyl-CoA + FAD <=> trans-Tetradec-2-enoyl-CoA + FADH2 (R03990, EC 1.3.8.7). Catalysed by acyl-CoA dehydrogenase: CAL15_04390, CAL15_05460, CAL15_21105.
6. trans-Tetradec-2-enoyl-CoA <=> (S)-3-Hydroxytetradecanoyl-CoA. (S)-3-Hydroxytetradecanoyl-CoA <=> trans-Tetradec-2-enoyl-CoA + H2O (R04740, EC 4.2.1.17). Catalysed by 3-hydroxyacyl-CoA dehydrogenase / enoyl-CoA hydratase / 3-hydroxybutyryl-CoA epimerase: CAL15_11440.
7. (S)-3-Hydroxytetradecanoyl-CoA <=> 3-Oxotetradecanoyl-CoA. (S)-3-Hydroxytetradecanoyl-CoA + NAD+ <=> 3-Oxotetradecanoyl-CoA + NADH (R04739, EC 1.1.1.35). Catalysed by 3-hydroxyacyl-CoA dehydrogenase / enoyl-CoA hydratase / 3-hydroxybutyryl-CoA epimerase: CAL15_11440.
8. 3-Oxotetradecanoyl-CoA <=> Lauroyl-CoA + Acetyl-CoA. Lauroyl-CoA + Acetyl-CoA <=> CoA + 3-Oxotetradecanoyl-CoA (R03858, EC 2.3.1.16). Catalysed by acetyl-CoA acyltransferase: CAL15_11455.
9. Lauroyl-CoA => 2-trans-Dodecenoyl-CoA. Lauroyl-CoA + FAD <=> 2-trans-Dodecenoyl-CoA + FADH2 (R03857, EC 1.3.8.7). Catalysed by acyl-CoA dehydrogenase: CAL15_04390, CAL15_05460, CAL15_21105.
10. 2-trans-Dodecenoyl-CoA <=> (S)-3-Hydroxydodecanoyl-CoA. (S)-3-Hydroxydodecanoyl-CoA <=> 2-trans-Dodecenoyl-CoA + H2O (R04170, EC 4.2.1.17). Catalysed by 3-hydroxyacyl-CoA dehydrogenase / enoyl-CoA hydratase / 3-hydroxybutyryl-CoA epimerase: CAL15_11440.
11. (S)-3-Hydroxydodecanoyl-CoA <=> 3-Oxododecanoyl-CoA. (S)-3-Hydroxydodecanoyl-CoA + NAD+ <=> 3-Oxododecanoyl-CoA + NADH + H+ (R04741, EC 1.1.1.35). Catalysed by 3-hydroxyacyl-CoA dehydrogenase / enoyl-CoA hydratase / 3-hydroxybutyryl-CoA epimerase: CAL15_11440.
12. 3-Oxododecanoyl-CoA <=> Decanoyl-CoA + Acetyl-CoA. Decanoyl-CoA + Acetyl-CoA <=> CoA + 3-Oxododecanoyl-CoA (R04742, EC 2.3.1.16). Catalysed by acetyl-CoA acyltransferase: CAL15_11455.
13. Decanoyl-CoA => trans-Dec-2-enoyl-CoA. Decanoyl-CoA + FAD <=> trans-Dec-2-enoyl-CoA + FADH2 (R04754, EC 1.3.8.7). Catalysed by acyl-CoA dehydrogenase: CAL15_04390, CAL15_05460, CAL15_21105.
14. trans-Dec-2-enoyl-CoA <=> (S)-Hydroxydecanoyl-CoA. (S)-Hydroxydecanoyl-CoA <=> trans-Dec-2-enoyl-CoA + H2O (R04744, EC 4.2.1.17). Catalysed by 3-hydroxyacyl-CoA dehydrogenase / enoyl-CoA hydratase / 3-hydroxybutyryl-CoA epimerase: CAL15_11440.
15. (S)-Hydroxydecanoyl-CoA <=> 3-Oxodecanoyl-CoA. Reaction R04743.
16. 3-Oxodecanoyl-CoA <=> Octanoyl-CoA + Acetyl-CoA. Octanoyl-CoA + Acetyl-CoA <=> CoA + 3-Oxodecanoyl-CoA (R03778, EC 2.3.1.16). Catalysed by acetyl-CoA acyltransferase: CAL15_11455.
17. Octanoyl-CoA => trans-Oct-2-enoyl-CoA. Octanoyl-CoA + FAD <=> trans-Oct-2-enoyl-CoA + FADH2 (R03777, EC 1.3.8.7). Catalysed by acyl-CoA dehydrogenase: CAL15_04390, CAL15_05460, CAL15_21105.
18. trans-Oct-2-enoyl-CoA <=> (S)-3-Hydroxyoctanoyl-CoA. (S)-3-Hydroxyoctanoyl-CoA <=> trans-Oct-2-enoyl-CoA + H2O (R04746, EC 4.2.1.17). Catalysed by 3-hydroxyacyl-CoA dehydrogenase / enoyl-CoA hydratase / 3-hydroxybutyryl-CoA epimerase: CAL15_11440.
19. (S)-3-Hydroxyoctanoyl-CoA <=> 3-Oxooctanoyl-CoA. (S)-3-Hydroxyoctanoyl-CoA + NAD+ <=> 3-Oxooctanoyl-CoA + NADH + H+ (R04745, EC 1.1.1.35). Catalysed by 3-hydroxyacyl-CoA dehydrogenase / enoyl-CoA hydratase / 3-hydroxybutyryl-CoA epimerase: CAL15_11440.
20. 3-Oxooctanoyl-CoA <=> Hexanoyl-CoA + Acetyl-CoA. Hexanoyl-CoA + Acetyl-CoA <=> CoA + 3-Oxooctanoyl-CoA (R04747, EC 2.3.1.16). Catalysed by acetyl-CoA acyltransferase: CAL15_11455.
21. Hexanoyl-CoA => trans-Hex-2-enoyl-CoA. Hexanoyl-CoA + FAD <=> trans-Hex-2-enoyl-CoA + FADH2 (R04751, EC 1.3.8.7). Catalysed by acyl-CoA dehydrogenase: CAL15_04390, CAL15_05460, CAL15_21105.
22. trans-Hex-2-enoyl-CoA <=> (S)-Hydroxyhexanoyl-CoA. (S)-Hydroxyhexanoyl-CoA <=> trans-Hex-2-enoyl-CoA + H2O (R04749, EC 4.2.1.17). Catalysed by 3-hydroxyacyl-CoA dehydrogenase / enoyl-CoA hydratase / 3-hydroxybutyryl-CoA epimerase: CAL15_11440.
23. (S)-Hydroxyhexanoyl-CoA <=> 3-Oxohexanoyl-CoA. (S)-Hydroxyhexanoyl-CoA + NAD+ <=> 3-Oxohexanoyl-CoA + NADH + H+ (R04748, EC 1.1.1.35). Catalysed by 3-hydroxyacyl-CoA dehydrogenase / enoyl-CoA hydratase / 3-hydroxybutyryl-CoA epimerase: CAL15_11440.
24. 3-Oxohexanoyl-CoA <=> Butanoyl-CoA + Acetyl-CoA. Acetyl-CoA + Butanoyl-CoA <=> CoA + 3-Oxohexanoyl-CoA (R01177, EC 2.3.1.16, 2.3.1.9). Catalysed by acetyl-CoA C-acetyltransferase: CAL15_00410, CAL15_00425, CAL15_08770, CAL15_10940, CAL15_11435; acetyl-CoA acyltransferase: CAL15_11455.
25. Butanoyl-CoA => Crotonoyl-CoA. Butanoyl-CoA + FAD <=> FADH2 + Crotonoyl-CoA (R01175, EC 1.3.8.7). Catalysed by acyl-CoA dehydrogenase: CAL15_04390, CAL15_05460, CAL15_21105.
26. Crotonoyl-CoA <=> (S)-3-Hydroxybutanoyl-CoA. (S)-3-Hydroxybutanoyl-CoA <=> Crotonoyl-CoA + H2O (R03026, EC 4.2.1.17). Catalysed by 3-hydroxyacyl-CoA dehydrogenase / enoyl-CoA hydratase / 3-hydroxybutyryl-CoA epimerase: CAL15_11440.
27. (S)-3-Hydroxybutanoyl-CoA <=> Acetoacetyl-CoA. (S)-3-Hydroxybutanoyl-CoA + NAD+ <=> Acetoacetyl-CoA + NADH + H+ (R01975, EC 1.1.1.35). Catalysed by 3-hydroxyacyl-CoA dehydrogenase / enoyl-CoA hydratase / 3-hydroxybutyryl-CoA epimerase: CAL15_11440.
28. Acetoacetyl-CoA <=> Acetyl-CoA. 2 Acetyl-CoA <=> CoA + Acetoacetyl-CoA (R00238, EC 2.3.1.16, 2.3.1.9). Catalysed by acetyl-CoA C-acetyltransferase: CAL15_00410, CAL15_00425, CAL15_08770, CAL15_10940, CAL15_11435; acetyl-CoA acyltransferase: CAL15_11455.

[Further reactions]
Hexadecanoic acid <=> Palmitoyl-CoA. ATP + Hexadecanoic acid + CoA <=> AMP + Palmitoyl-CoA + Diphosphate (R01280, EC 6.2.1.3). Catalysed by long-chain-fatty-acid---CoA ligase: CAL15_08805, CAL15_09360.
(S)-3-Hydroxybutanoyl-CoA <=> (R)-3-Hydroxybutanoyl-CoA (R03276, EC 5.1.2.3). Catalysed by 3-hydroxyacyl-CoA dehydrogenase / enoyl-CoA hydratase / 3-hydroxybutyryl-CoA epimerase: CAL15_11440.
Primary alcohol <=> Aldehyde. Primary alcohol + NAD+ <=> Aldehyde + NADH + H+ (R00623, EC 1.1.1.1). Catalysed by S-(hydroxymethyl)glutathione dehydrogenase / alcohol dehydrogenase: CAL15_01005.
Aldehyde <=> Fatty acid. Aldehyde + NAD+ + H2O <=> Fatty acid + NADH + H+ (R00631, EC 1.2.1.3). Catalysed by aldehyde dehydrogenase (NAD+): CAL15_00635, CAL15_12020.

[Modules complete in this genome]
beta-Oxidation, acyl-CoA synthesis (M00086)
beta-Oxidation (M00087)
